# Protein export - Mycoplasma capricolum subsp. capricolum ATCC 27343
KEGG pathway mcp03060
Organism: Mycoplasma capricolum subsp. capricolum ATCC 27343 (Prokaryotes > Bacteria > Mycoplasmatota > Mycoplasma)
Genes are placed on KEGG's reference pathway by orthology. The organism may not use every step.
Class: Genetic Information Processing > Folding, sorting and degradation

[Genes]
* secY (MCAP_0677): preprotein translocase, SecY subunit [K03076]
* MCAP_0098: preprotein translocase, SecG subunit, putative [K03075]
* MCAP_0498: membrane protein, putative [K12257]
* MCAP_0868: membrane protein oxaA [K03217]
* secA (MCAP_0045): preprotein translocase, SecA subunit [K03070; EC 7.4.2.8]
* ffh (MCAP_0549): signal recognition particle protein [K03106; EC 3.6.5.4]
* mcs1 (MCAP_0006): 4.5S RNA [K01983]
* ftsY (MCAP_0481): signal recognition particle-docking protein FtsY [K03110]
* lspA (MCAP_0394): signal peptidase (SPase) II [K03101; EC 3.4.23.36]
